One subsystem of Path2Models BMID000000141937, a genome-scale metabolic model of Campylobacter curvus (strain 525.92): 29 reactions and 34 genes.
The model assigns no subsystems; reactions are grouped by the KEGG pathway of their KEGG reaction, so a group may be only a fragment of its pathway. Arrows are two-way because the pipeline did not curate directions.

- H2O + D-glyceraldehyde 3-phosphate + L-tryptophan zwitterion <=> L-serine + (1S,2R)-1-C-(indol-3-yl)glycerol 3-phosphate(2-) in the intracellular. L-serine hydro-lyase [adding 1-C-(indol-3-yl)glycerol 3-phosphate; L-tryptophan and glyceraldehyde-3-phosphate-forming] (EC 4.2.1.20), encoded by CCV52592_1686 or CCV52592_1687 or MetaCyc_GJ9P_1706_MONOMER or MetaCyc_GJ9P_1707_MONOMER. KEGG R02722.
- indole + D-glyceraldehyde 3-phosphate <=> (1S,2R)-1-C-(indol-3-yl)glycerol 3-phosphate(2-) in the intracellular. (1S,2R)-1-C-(indol-3-yl)glycerol 3-phosphate D-glyceraldehyde-3-phosphate-lyase (EC 4.1.2.8, 4.2.1.20), encoded by CCV52592_1687 or MetaCyc_GJ9P_1706_MONOMER or MetaCyc_GJ9P_1707_MONOMER. KEGG R02340.
- H(+) + 1-(2-carboxylatophenylamino)-1-deoxy-D-ribulose 5-phosphate(3-) <=> CO(2) + H2O + (1S,2R)-1-C-(indol-3-yl)glycerol 3-phosphate(2-) in the intracellular. 1-(2-Carboxyphenylamino)-1-deoxy-D-ribulose-5-phosphate carboxy-lyase(cyclizing) (EC 4.1.1.48), encoded by CCV52592_1952 or MetaCyc_GJ9P_1142_MONOMER. KEGG R03508.
- H(+) + prephenate <=> CO(2) + H2O + keto-phenylpyruvate in the intracellular. prephenate hydro-lyase (decarboxylating; phenylpyruvate-forming) (EC 1.3.1.12, 4.2.1.51, 4.2.1.91), encoded by CCV52592_1666. KEGG R01373.
- H(+) + L-arogenate(1-) <=> CO(2) + H2O + L-phenylalanine in the intracellular. L-arogenate hydro-lyase (decarboxylating; L-phenylalanine-forming) (EC 4.2.1.51, 4.2.1.91), encoded by CCV52592_1666. KEGG R00691.
- prephenate + NAD(+) <=> NADH(2-) + CO(2) + 3-(4-hydroxyphenyl)pyruvate in the intracellular. Prephenate:NAD+ oxidoreductase(decarboxylating) (EC 1.3.1.12, 1.3.1.43, 1.3.1.52), encoded by CCV52592_2225 or MetaCyc_GJ9P_1636_MONOMER. KEGG R01728.
- 2-oxoglutarate + L-tyrosine zwitterion <=> 3-(4-hydroxyphenyl)pyruvate + L-glutamate in the intracellular. L-tyrosine:2-oxoglutarate aminotransferase (EC 2.6.1.1, 2.6.1.5, 2.6.1.57, 2.6.1.9), encoded by CCV52592_1667. KEGG R00734.
- CO(2) + 3-(4-hydroxyphenyl)pyruvate + NADPH <=> NADP(+) + prephenate in the intracellular. Prephenate:NADP+ oxidoreductase(decarboxylating) (EC 1.3.1.13, 1.3.1.43), encoded by CCV52592_2225. KEGG R01730.
- H(+) + NADPH + 3-Dehydroshikimate <=> NADP(+) + shikimate in the intracellular. Shikimate:NADP+ 3-oxidoreductase (EC 1.1.1.25, 1.1.1.282), encoded by CCV52592_1353 or MetaCyc_GJ9P_533_MONOMER. KEGG R02413.
- H(+) + 3-phosphoshikimate + ADP <=> ATP + shikimate in the intracellular. ATP:shikimate 3-phosphotransferase (EC 2.7.1.71), encoded by CCV52592_1187 or MetaCyc_GJ9P_468_MONOMER. KEGG R02412.
- 3-Dehydroshikimate + pyrroloquinoline quinol(3-) <=> pyrroloquinoline quinone + shikimate in the intracellular. Shikimate:pyrroloquinoline-quinone 3-oxidoreductase (EC 1.1.5.8, 1.1.99.25), encoded by CCV52592_1353. KEGG R02415.
- H(+) + NADH(2-) + 3-Dehydroshikimate <=> shikimate + NAD(+) in the intracellular. shikimate:NAD+ 3-oxidoreductase (EC 1.1.1.-, 1.1.1.25, 1.1.1.282), encoded by CCV52592_1353. KEGG R06847.
- H2O + NAD(+) + L-phenylalanine <=> H(+) + NADH(2-) + NH4(+) + keto-phenylpyruvate in the intracellular. L-phenylalanine:NAD+ oxidoreductase (deaminating) (EC 1.4.1.20, 1.4.1.9), encoded by CCV52592_1667. KEGG R00688.
- H(+) + anthranilate + H2O + pyruvate <=> NH4(+) + chorismate(2-) in the intracellular. chorismate pyruvate-lyase (amino-accepting; anthranilate-forming) (EC 4.1.3.27), encoded by CCV52592_1683 or CCV52592_1684. KEGG R00985.
- chorismate(2-) + phosphate <=> 5-O-(1-carboxylatovinyl)-3-phosphonatoshikimate in the intracellular. 5-O-(1-Carboxyvinyl)-3-phosphoshikimate phosphate-lyase (chorismate-forming) (EC 4.2.3.5), encoded by CCV52592_2064 or MetaCyc_GJ9P_2121_MONOMER. KEGG R01714.
- 3-phosphoshikimate + phosphoenolpyruvate <=> 5-O-(1-carboxylatovinyl)-3-phosphonatoshikimate + phosphate in the intracellular. Phosphoenolpyruvate:3-phosphoshikimate 5-O-(1-carboxyvinyl)-transferase (EC 2.5.1.19), encoded by CCV52592_0516 or MetaCyc_GJ9P_499_MONOMER or MetaCyc_GJ9P_599_MONOMER. KEGG R03460.
- H(+) + anthranilate + pyruvate + L-glutamate <=> chorismate(2-) + L-glutamine zwitterion in the intracellular. Chorismate pyruvate-lyase (amino-accepting) (EC 4.1.3.27), encoded by CCV52592_1683 or CCV52592_1684 or MetaCyc_GJ9P_1684_MONOMER or MetaCyc_GJ9P_1709_MONOMER or MetaCyc_GJ9P_1710_MONOMER. KEGG R00986.
- chorismate(2-) <=> prephenate in the intracellular. Chorismate pyruvatemutase (EC 5.4.99.5), encoded by CCV52592_1666 or MetaCyc_GJ9P_1727_MONOMER. KEGG R01715.
- H2O + dioxygen + L-phenylalanine <=> NH4(+) + keto-phenylpyruvate + hydrogen peroxide in the intracellular. L-Phenylalanine:oxygen oxidoreductase (deaminating) (EC 1.4.3.2), encoded by CCV52592_1667. KEGG R00689.
- H(+) + H2O + dioxygen + L-tyrosine zwitterion <=> H(+) + NH4(+) + 3-(4-hydroxyphenyl)pyruvate + hydrogen peroxide in the intracellular. L-Tyrosine:oxygen oxidoreductase (deaminating) (EC 1.4.3.2), encoded by CCV52592_1667. KEGG R00729.
- pyruvate + L-tyrosine zwitterion <=> 3-(4-hydroxyphenyl)pyruvate + L-alanine zwitterion in the intracellular. L-tyrosine:pyruvate aminotransferase (EC 2.6.1.58), encoded by CCV52592_1667. KEGG R09254.
- pyruvate + L-phenylalanine <=> keto-phenylpyruvate + L-alanine zwitterion in the intracellular. L-phenylalanine:pyruvate aminotransferase (EC 2.6.1.58), encoded by CCV52592_1667. KEGG R00692.
- 2-oxoglutarate + L-phenylalanine <=> keto-phenylpyruvate + L-glutamate in the intracellular. L-Phenylalanine:2-oxoglutarate aminotransferase (EC 2.6.1.1, 2.6.1.24, 2.6.1.42, 2.6.1.5, 2.6.1.57, 2.6.1.58, 2.6.1.60, 2.6.1.7, 2.6.1.9), encoded by CCV52592_1667 or MetaCyc_GJ9P_230_MONOMER or MetaCyc_GJ9P_857_MONOMER. KEGG R00694.
- H2O + L-tryptophan zwitterion <=> indole + L-serine in the intracellular. L-serine hydro-lyase (adding indole; L-tryptophan-forming) (EC 4.2.1.122, 4.2.1.20), encoded by CCV52592_1686 or CCV52592_1687 or MetaCyc_GJ9P_1706_MONOMER or MetaCyc_GJ9P_1707_MONOMER. KEGG R00674.
- anthranilate + 5-phosphoribosyl diphosphate <=> diphosphate(3-) + N-(5-phosphonato-beta-D-ribosyl)anthranilate in the intracellular. N-(5-Phospho-D-ribosyl)anthranilate:pyrophosphate phosphoribosyl-transferase (EC 2.4.2.18), encoded by CCV52592_1684 or MetaCyc_GJ9P_1709_MONOMER. KEGG R01073.
- N-(5-phosphonato-beta-D-ribosyl)anthranilate <=> 1-(2-carboxylatophenylamino)-1-deoxy-D-ribulose 5-phosphate(3-) in the intracellular. N-(5-Phospho-beta-D-ribosyl)anthranilate ketol-isomerase (EC 5.3.1.24), encoded by CCV52592_1685 or MetaCyc_GJ9P_1708_MONOMER. KEGG R03509.
- H2O + 3-Dehydroshikimate <=> (-)-3-dehydroquinate in the intracellular. 3-Dehydroquinate hydro-lyase (EC 4.2.1.10), encoded by CCV52592_0364 or MetaCyc_GJ9P_1621_MONOMER. KEGG R03084.
- (-)-3-dehydroquinate + phosphate <=> 7-phospho-2-dehydro-3-deoxy-D-arabino-heptonate in the intracellular. 2-Dehydro-3-deoxy-D-arabino-heptonate 7-phosphate phosphate-lyase (cyclyzing) (EC 4.2.3.4, 4.6.1.3), encoded by CCV52592_1438 or MetaCyc_GJ9P_1013_MONOMER. KEGG R03083.
- H2O + D-erythrose 4-phosphate(2-) + phosphoenolpyruvate <=> 7-phospho-2-dehydro-3-deoxy-D-arabino-heptonate + phosphate in the intracellular. Phosphoenolpyruvate:D-erythrose-4-phosphate C-(1-carboxyvinyl)transferase (phosphate hydrolysing, 2-carboxy-2-oxoethyl-forming) (EC 2.5.1.54, 4.1.2.15), encoded by MetaCyc_GJ9P_1954_MONOMER. KEGG R01826.

Subsystem: Phenylalanine, tyrosine and tryptophan biosynthesis